2-Oxoglutarate Decarboxylation to Succinyl-CoA (PW352896)

Organism: Escherichia coli str. K-12 substr. DH10B
Category: Metabolic
Propagated by homology from PW002108

Description:
2-oxoglutarate dehydrogenase complex is consisted of oxoglutarate decarboxylase, dihydrolipoyl succinyltransferase and dihydrolipoyl dehydrogenase), which is a rate-limiting enzyme of the citric acid cycle (TCA cycle) in prokaryote. The reaction that catalyzed by 2-oxoglutarate dehydrogenase complex can be generalized as 2-oxoglutarate + coenzyme A + NAD+ → succinyl-CoA + CO2 + NADH. During the OGDHC reaction cycle, 2-oxoglutarate is bound and decarboxylated by E1(o), a thiamin-diphosphate cofactor containing enzyme. The succinyl group is transferred to the lipoyl domain of E2(o) where it is carried to the active site and transferred to coenzyme A, forming succinyl-CoA. During this transfer the lipoyl group is reduced to dihydrolipoyl. The succinyl-CoA is released and the lipoyl domain of E2(o) is oxidized by E3 via transfer of protons to NAD, forming NADH and regenerating the lipoyl group back to lipoyllysine for another cycle. Under aerobic growth conditions the OGDHC not only catalyzes a key reaction in the TCA cycle, it also provides succinyl-CoA for methionine and lysine biosynthesis, the latter pathway also leading to peptidoglycan biosynthesis. The synthesis of the OGDHC is repressed by anaerobiosis and is also subject to glucose repression. It is induced by aerobic growth on acetate. (EcoCyc)